Cardiolipin Biosynthesis CL(i-13:0/i-22:0/i-21:0/i-14:0) (SMP0060456, PW061406)

Organism: Homo sapiens
Category: Metabolite Pathway / Disease

Summary:
Cardiolipin (CL) is an important component of the inner mitochondrial membrane where it constitutes about 20% of the total lipid composition. It is essential for the optimal function of numerous enzymes that are involved in mitochondrial energy metabolism. (Wikipedia) Cardiolipin biosynthesis occurs mainly in the mitochondria, but there also exists an alternative synthesis route for CDP-diacylglycerol that takes place in the endoplasmic reticulum. This second route may supplement this pathway. All membrane-localized enzymes are coloured dark green in the image. First, dihydroxyacetone phosphate (or glycerone phosphate) from glycolysis is used by the cytosolic enzyme glycerol-3-phosphate dehydrogenase [NAD(+)] to synthesize sn-glycerol 3-phosphate. Second, the mitochondrial outer membrane enzyme glycerol-3-phosphate acyltransferase esterifies an acyl-group to the sn-1 position of sn-glycerol 3-phosphate to form 1-acyl-sn-glycerol 3-phosphate (lysophosphatidic acid or LPA). Third, the enzyme 1-acyl-sn-glycerol-3-phosphate acyltransferase converts LPA into phosphatidic acid (PA or 1,2-diacyl-sn-glycerol 3-phosphate) by esterifying an acyl-group to the sn-2 position of the glycerol backbone. PA is then transferred to the inner mitochondrial membrane to continue cardiolipin synthesis. Fourth, magnesium-dependent phosphatidate cytidylyltransferase catalyzes the conversion of PA into CDP-diacylglycerol. Fifth, CDP-diacylglycerol--glycerol-3-phosphate 3-phosphatidyltransferase synthesizes phosphatidylglycerophosphate (PGP). Sixth, phosphatidylglycerophosphatase and protein-tyrosine phosphatase dephosphorylates PGP to form phosphatidylglycerol (PG). Last, cardiolipin synthase catalyzes the synthesis of cardiolipin by transferring a phosphatidyl group from a second CDP-diacylglycerol to PG. It requires a divalent metal cation cofactor. Newly synthesized cardiolipins undergo remodeling, a process carried out by the enzyme tafazzin. A mutated tafazzin gene disrupts this post-synthetic remodeling and causes Barth syndrome (BTHS), an X-linked human disease (PMID: 16973164). BTHS patients seem to lack acyl specificity and consequently, many potential cardiolipin species can exist (PMID: 16226238).

Reactions and transport:
1. NADH + Dihydroxyacetone phosphate + Hydrogen Ion => NAD + Glycerol 3-phosphate; catalyst: Glycerol-3-phosphate dehydrogenase [NAD(+)], cytoplasmic (GPD1)
2. Isotridecanoyl-CoA + Glycerol 3-phosphate => Coenzyme A + LPA(i-13:0/0:0); catalyst: Glycerol-3-phosphate acyltransferase 1, mitochondrial (GPAM)
3. LPA(i-13:0/0:0) + Isodocosanoyl-CoA => Coenzyme A + PA(i-13:0/i-22:0); catalyst: 1-acyl-sn-glycerol-3-phosphate acyltransferase epsilon (AGPAT5)
4. Cytidine triphosphate + PA(i-13:0/i-22:0) => CDP-DG(i-13:0/i-22:0) + Pyrophosphate; catalyst: Phosphatidate cytidylyltransferase 2 (CDS2); EC 2.7.7.41
5. CDP-DG(i-13:0/i-22:0) + Glycerol 3-phosphate => Cytidine monophosphate + PGP(i-13:0/i-22:0); catalyst: CDP-diacylglycerol--glycerol-3-phosphate 3-phosphatidyltransferase, mitochondrial (PGS1); EC 2.7.8.5
6. Water + PGP(i-13:0/i-22:0) => PG(i-13:0/i-22:0) + Phosphate; catalyst: Phosphatidylglycerophosphatase and protein-tyrosine phosphatase 1 (PTPMT1)
7. CDP-DG(i-21:0/i-14:0) + PG(i-13:0/i-22:0) => Cytidine monophosphate + CL(i-13:0/i-22:0/i-21:0/i-14:0); catalyst: Cardiolipin synthase (CRLS1)

Linked pathways:
Glycolysis via Dihydroxyacetone phosphate

Proteins:
Phosphatidate cytidylyltransferase 2 (CDS2, O95674); Cardiolipin synthase (CRLS1, Q9UJA2); CDP-diacylglycerol--glycerol-3-phosphate 3-phosphatidyltransferase, mitochondrial (PGS1, Q32NB8); Glycerol-3-phosphate acyltransferase 1, mitochondrial (GPAM, Q9HCL2); Glycerol-3-phosphate dehydrogenase [NAD(+)], cytoplasmic (GPD1, P21695); Phosphatidylglycerophosphatase and protein-tyrosine phosphatase 1 (PTPMT1, Q8WUK0); 1-acyl-sn-glycerol-3-phosphate acyltransferase epsilon (AGPAT5, Q9NUQ2)

Metabolites:
CDP-DG(i-13:0/i-22:0); CDP-DG(i-21:0/i-14:0); CL(i-13:0/i-22:0/i-21:0/i-14:0); Coenzyme A; Cytidine monophosphate; Cytidine triphosphate; Dihydroxyacetone phosphate; Glycerol 3-phosphate; Hydrogen Ion; Isodocosanoyl-CoA; Isotridecanoyl-CoA; LPA(i-13:0/0:0); NAD; NADH; PA(i-13:0/i-22:0); PG(i-13:0/i-22:0); PGP(i-13:0/i-22:0); Phosphate; Pyrophosphate; Water

References:
PMID 16678169, PMID 21173190, PMID 22409430, PMID 18238778, PMID 16460752, PMID 24549054, PMID 7772607, PMID 14702039, PMID 17974005